28111.0 (lanl/friendlyNets): Folate biosynthesis
Organism: Bacteroides eggerthii
14 reactions and 13 genes.
The model file names no subsystems; reactions are grouped by the subsystem or pathway that their identifiers have in BiGG, VMH, KEGG or MetaCyc, so a group may be only a fragment of its pathway.

1. chorismate:L-glutamine aminotransferase (rxn01257_c0), EC 2.6.1.85
   L-Glutamine + Chorismate <-> L-Glutamate + ADC  (cytosol)
   Genes: QRQ47835.1 or QRQ48708.1

2. 7,8-dihydropteroate:L-glutamate ligase (ADP-forming) (rxn01603_c0), EC 6.3.2.12, 6.3.2.17
   ATP + L-Glutamate + Dihydropteroate -> ADP + Phosphate + H+ + Dihydrofolate  (cytosol)
   Genes: QRQ47943.1 and QRQ47943.1

3. Tetrahydrofolate:L-glutamate gamma-ligase (ADP-forming) (rxn00689_c0), EC 6.3.2.17
   ATP + L-Glutamate + Tetrahydrofolate -> THF-L-glutamate + ADP + Phosphate + H+  (cytosol)
   Genes: QRQ47943.1

4. 4-amino-4-deoxychorismate pyruvate-lyase (rxn03841_c0), EC 4.1.3.38
   ADC -> Pyruvate + H+ + ABEE  (cytosol)
   Genes: QRQ48709.1

5. 2-amino-4-hydroxy-6-hydroxymethyl-7,8-dihydropteridine-diphosphate:4-aminobenzoate 2-amino-4-hydroxydihydropteridine-6-methenyltransferase (rxn02201_c0), EC 2.5.1.15
   ABEE + 2-Amino-4-hydroxy-6-hydroxymethyl-7-8-dihydropteridinediphosphate -> PPi + H+ + Dihydropteroate  (cytosol)
   Genes: QRQ49012.1 or QRQ47575.1 or QRQ49237.1

6. 2-amino-4-hydroxy-6-hydroxymethyl-7,8-dihydropteridine:4-aminobenzoate 2-amino-4-hydroxydihydropteridine-6-methenyltransferase (rxn02200_c0), EC 2.5.1.15
   ABEE + 6-hydroxymethyl dihydropterin <-> H2O + Dihydropteroate  (cytosol)
   Genes: QRQ49012.1 or QRQ47575.1 or QRQ49237.1

7. GTP 8,9-hydrolase (rxn00302_c0), EC 3.5.4.16
   H2O + GTP -> Formamidopyrimidine nucleoside triphosphate  (cytosol)
   Genes: QRQ49687.1

8. formamidopyrimidine nucleoside triphosphate amidohydrolase (rxn03419_c0), EC 3.5.4.16
   Formamidopyrimidine nucleoside triphosphate + H2O <-> 2,5-Diaminopyrimidine nucleoside triphosphate + Formate + H+  (cytosol)
   Genes: QRQ49687.1

9. 2,5-Diaminopyrimidine nucleoside triphosphate mutase (rxn03421_c0), EC 3.5.4.16
   2,5-Diaminopyrimidine nucleoside triphosphate <-> 2,5-Diamino-6-(5'-triphosphoryl-3',4'-trihydroxy-2'-oxopentyl)- amino-4-oxopyrimidine  (cytosol)
   Genes: QRQ49687.1

10. 2-Amino-4-hydroxy-6-(erythro-1,2,3-trihydroxypropyl) dihydropteridine triphosphate hydrolase (rxn03174_c0), EC 3.5.4.16
   2,5-Diamino-6-(5'-triphosphoryl-3',4'-trihydroxy-2'-oxopentyl)- amino-4-oxopyrimidine -> 7,8-Dihydroneopterin 3'-triphosphate + H2O  (cytosol)
   Genes: QRQ47668.1 or QRQ49687.1

11. 2-Amino-4-hydroxy-6-(erythro-1,2,3-trihydroxypropyl) dihydropteridine triphosphate phosphohydrolase (alkaline optimum) (rxn03167_c0), EC 3.1.3.1
   3 H2O + 7,8-Dihydroneopterin 3'-triphosphate -> 3 Phosphate + 3 H+ + Dihydroneopterin  (cytosol)
   Genes: QRQ50315.1 or QRQ48239.1

12. 2-amino-4-hydroxy-6-(D-erythro-1,2,3-trihydroxypropyl)-7,8-dihydropteridine glycolaldehyde-lyase (rxn02504_c0), EC 4.1.2.25
   Dihydroneopterin <-> Glycolaldehyde + 6-hydroxymethyl dihydropterin  (cytosol)
   Genes: QRQ50358.1

13. ATP:2-amino-4-hydroxy-6-hydroxymethyl-7,8-dihydropteridine 6'-pyrophosphotransferase (rxn02503_c0), EC 2.7.6.3
   ATP + 6-hydroxymethyl dihydropterin -> AMP + H+ + 2-Amino-4-hydroxy-6-hydroxymethyl-7-8-dihydropteridinediphosphate  (cytosol)
   Genes: QRQ47575.1 or QRQ49237.1

14. 7-aminomethyl-7-carbaguanine:NADP+ oxidoreductase (rxn07436_c0), EC 1.7.1.13
   Base Q + 2 NADP <-> 7-Cyano-7-deazaguanine + 2 NADPH + 3 H+  (cytosol)
   Genes: QRQ47973.1

Genes: QRQ49012.1, QRQ47575.1, QRQ49237.1, QRQ50358.1, QRQ47668.1, QRQ49687.1, QRQ50315.1, QRQ48239.1, QRQ48709.1, QRQ47835.1, QRQ48708.1, QRQ47943.1, QRQ47973.1